Phosphatidylethanolamine Biosynthesis PE(18:1(9Z)/22:4(7Z,10Z,13Z,16Z)) (SMP0071483, PW072499)

Organism: Mus musculus
Category: Metabolite Pathway / Metabolic
Propagated by homology from PW016153

Summary
Phosphatidylethanolamines (PE) are a class of phospholipids that incorporate a phosphoric acid headgroup into a diacylglycerol backbone. They are the second most abundant phospholipid in eukaryotic cell membranes, and contrary to phosphatidylcholine, it is concentrated with phosphatidylserine in the cell membrane's inner leaflet. In the visualization, all enzymes that are dark green in colour are membrane-localized. The first pathway synthesizes phosphatidylethanolamine from ethanolamine via the Kennedy pathway. First, the cytosol-localized enzyme choline/ethanolamine kinase catalyzes the conversion of choline into phosphocholine. Second, choline-phosphate cytidylyltransferase, localized to the endoplasmic reticulum membrane, catalyzes the conversion of phosphocholine to CDP-choline. Last, choline/ethanolaminephosphotransferase catalyzes phosphatidylcholine biosynthesis from CDP-choline. It requires either magnesium or manganese ions as cofactors. Phosphatidylethanolamine is also synthesized from phosphatidylserine at the mitochondrial inner membrane by phosphatidylserine decarboxylase. Phosphatidylserine, itself, is synthesized using a base-exchange reaction with phosphatidylcholine. This reaction is catalyzed by phosphatidylserine synthase which is located in the endoplasmic reticulum membrane.

Reactions and transport
1. PC(18:1(9Z)/22:4(7Z,10Z,13Z,16Z)) + L-Serine => Choline + PS(18:1(9Z)/22:4(7Z,10Z,13Z,16Z)); enzyme: Phosphatidylserine synthase 1 (Ptdss1); EC 2.7.8.-
2. Transport: PS(18:1(9Z)/22:4(7Z,10Z,13Z,16Z)) [Endoplasmic Reticulum Membrane] => PS(18:1(9Z)/22:4(7Z,10Z,13Z,16Z)) [Mitochondrial Inner Membrane]
3. PS(18:1(9Z)/22:4(7Z,10Z,13Z,16Z)) => PE(18:1(9Z)/22:4(7Z,10Z,13Z,16Z)) + Carbon dioxide; enzyme: Phosphatidylserine decarboxylase proenzyme, mitochondrial (Pisd)
4. Transport: PE(18:1(9Z)/22:4(7Z,10Z,13Z,16Z)) [Endoplasmic Reticulum Membrane] => PE(18:1(9Z)/22:4(7Z,10Z,13Z,16Z)) [Mitochondrial Inner Membrane]
5. Ethanolamine + Adenosine triphosphate => Adenosine diphosphate + Hydrogen Ion + O-Phosphoethanolamine; enzyme: Choline kinase alpha (Chka); EC 2.7.1.82
6. Cytidine triphosphate + O-Phosphoethanolamine => CDP-Ethanolamine + Pyrophosphate; enzyme: Ethanolamine-phosphate cytidylyltransferase (Pcyt2); EC 2.7.7.14
7. CDP-Ethanolamine + DG(18:1(9Z)/22:4(7Z,10Z,13Z,16Z)/0:0) => Cytidine monophosphate + PE(18:1(9Z)/22:4(7Z,10Z,13Z,16Z)); enzyme: Choline/ethanolaminephosphotransferase 1 (Cept1)

Linked pathways
Phosphatidylcholine Biosynthesis via PC(18:1(9Z)/22:4(7Z,10Z,13Z,16Z))

Proteins
Phosphatidylserine synthase 1 (Ptdss1, Q99LH2); Ethanolamine-phosphate cytidylyltransferase (Pcyt2, Q922E4); Choline kinase alpha (Chka, O54804); Choline/ethanolaminephosphotransferase 1 (Cept1, Q8BGS7); Phosphatidylserine decarboxylase proenzyme, mitochondrial (Pisd, Q8BSF4)

Metabolites
Adenosine diphosphate; Adenosine triphosphate; CDP-Ethanolamine; Carbon dioxide; Choline; Cytidine monophosphate; Cytidine triphosphate; DG(18:1(9Z)/22:4(7Z,10Z,13Z,16Z)/0:0); Ethanolamine; Hydrogen Ion; L-Serine; O-Phosphoethanolamine; PC(18:1(9Z)/22:4(7Z,10Z,13Z,16Z)); PE(18:1(9Z)/22:4(7Z,10Z,13Z,16Z)); PS(18:1(9Z)/22:4(7Z,10Z,13Z,16Z)); Pyrophosphate

References
PMID 19468303, PMID 15489334, PMID 15161093, PMID 21183079, PMID 10432300, PMID 16141072, PMID 6862014